output_orthofinder_from_IAI1 (PaulineGHG/aucomana): type I lipoteichoic acid biosynthesis (S. aureus)
Organism: an organism or community that the file does not name
5 reactions and 6 genes.

1. diacylglycerol kinase (DIACYLGLYKIN-RXN)
   ATP + a 1,2-diacyl-sn-glycerol => H+ + a 1,2-diacyl-sn-glycerol 3-phosphate + ADP  (cytosol)
   Genes: SF4163

2. CDP-diglyceride synthase (CDPDIGLYSYN-RXN)
   H+ + CTP + a 1,2-diacyl-sn-glycerol 3-phosphate => a CDP-diacylglycerol + diphosphate  (cytosol)
   Genes: SF0165

3. phosphatidylglycerophosphate synthetase (PHOSPHAGLYPSYN-RXN)
   a CDP-diacylglycerol + sn-glycerol 3-phosphate => CMP + 1-(3-sn-phosphatidyl)-sn-glycerol 3-phosphate + H+  (cytosol)
   Genes: SF1955

4. phosphatidylglycerophosphatase B (PGPPHOSPHA-RXN)
   1-(3-sn-phosphatidyl)-sn-glycerol 3-phosphate + H2O => an L-1-phosphatidyl-sn-glycerol + phosphate  (cytosol)
   Genes: (SF1282) or (SF0355)

5. glucose-1-phosphate uridylyltransferase (GLUC1PURIDYLTRANS-RXN)
   α-D-glucopyranose 1-phosphate + H+ + UTP <=> UDP-α-D-glucose + diphosphate  (cytosol)
   Genes: SF1236